One subsystem of TBepi4163 (celawson87/reverseEcology), a genome-scale metabolic model of an organism or community that the file does not name: 4 reactions and 4 genes.
The model file names no subsystems; reactions are grouped by the subsystem or pathway that their identifiers have in BiGG, VMH, KEGG or MetaCyc, so a group may be only a fragment of its pathway.

reaction | equation | compartment | EC | gene rule | PMID
D-Glucitol:NAD+ 2-oxidoreductase | NAD + Sorbitol <=> NADH + H+ + D-Fructose | cytosol | 1.1.1.124, 1.1.1.138, 1.1.1.14 | TBepi4163_CDS_1364 | -
D-Mannose 6-phosphate 1,6-phosphomutase | D-mannose-6-phosphate <=> D-Mannose1-phosphate | cytosol | 5.4.2.8 | TBepi4163_CDS_2536 | -
GDP:D-mannose-1-phosphate guanylyltransferase | GDP + D-Mannose1-phosphate <=> Phosphate + H+ + GDP-mannose | cytosol | 2.7.7.22 | TBepi4163_CDS_1979 | -
GDPmannose 4,6-hydro-lyase | GDP-mannose => H2O + GDP-4-dehydro-D-rhamnose | cytosol | 4.2.1.47 | TBepi4163_CDS_1286 | -

Genes: TBepi4163_CDS_1979, TBepi4163_CDS_1286, TBepi4163_CDS_1364, TBepi4163_CDS_2536

Subsystem: Fructose and mannose metabolism